# Biosynthesis of secondary metabolites - Ottowia sp. oral taxon 894 (part 1 of 2)
KEGG pathway oto01110
Organism: Ottowia sp. oral taxon 894 (Prokaryotes > Bacteria > Betaproteobacteria > Ottowia)
Projected from a reference pathway through KEGG orthologs, so not all of it need apply to this organism.
Class: Pathway map

## Valine/isoleucine biosynthesis, pyruvate => valine / 2-oxobutanoate => isoleucine (module M00019, complete in this genome)
1) Pyruvate <=> (S)-2-Acetolactate. (S)-2-Acetolactate + CO2 <=> 2 Pyruvate (R00226, EC 2.2.1.6). Catalysed by acetolactate synthase I/II/III large subunit: ADJ79_07380; acetolactate synthase I/III small subunit: ADJ79_07385.
2) (S)-2-Acetolactate <=> 3-Hydroxy-3-methyl-2-oxobutanoic acid (R05071, EC 1.1.1.86). Catalysed by ketol-acid reductoisomerase: ADJ79_07395.
3) 3-Hydroxy-3-methyl-2-oxobutanoic acid <=> (R)-2,3-Dihydroxy-3-methylbutanoate. (R)-2,3-Dihydroxy-3-methylbutanoate + NADP+ <=> 3-Hydroxy-3-methyl-2-oxobutanoic acid + NADPH + H+ (R04440, EC 1.1.1.86). Catalysed by ketol-acid reductoisomerase: ADJ79_07395.
Alternative to steps 2-3: (S)-2-Acetolactate => (R)-2,3-Dihydroxy-3-methylbutanoate. (R)-2,3-Dihydroxy-3-methylbutanoate + NADP+ <=> (S)-2-Acetolactate + NADPH + H+ (R04439, EC 1.1.1.86). Catalysed by ketol-acid reductoisomerase: ADJ79_07395.
4) (R)-2,3-Dihydroxy-3-methylbutanoate <=> 3-Methyl-2-oxobutanoic acid. (R)-2,3-Dihydroxy-3-methylbutanoate <=> 3-Methyl-2-oxobutanoic acid + H2O (R04441, EC 4.2.1.9). Catalysed by dihydroxy-acid dehydratase: ADJ79_01835.
5) 3-Methyl-2-oxobutanoic acid <=> L-Valine. L-Valine + 2-Oxoglutarate <=> 3-Methyl-2-oxobutanoic acid + L-Glutamate (R01214, EC 2.6.1.42). Catalysed by branched-chain amino acid aminotransferase: ADJ79_04815.
6) New starting compound: 2-Oxobutanoate <=> (S)-2-Aceto-2-hydroxybutanoate. Pyruvate + 2-Oxobutanoate <=> (S)-2-Aceto-2-hydroxybutanoate + CO2 (R08648, EC 2.2.1.6). Catalysed by acetolactate synthase I/II/III large subunit: ADJ79_07380; acetolactate synthase I/III small subunit: ADJ79_07385.
7) (S)-2-Aceto-2-hydroxybutanoate <=> (R)-3-Hydroxy-3-methyl-2-oxopentanoate (R05069, EC 1.1.1.86). Catalysed by ketol-acid reductoisomerase: ADJ79_07395.
8) (R)-3-Hydroxy-3-methyl-2-oxopentanoate <=> (R)-2,3-Dihydroxy-3-methylpentanoate. (R)-2,3-Dihydroxy-3-methylpentanoate + NADP+ <=> (R)-3-Hydroxy-3-methyl-2-oxopentanoate + NADPH + H+ (R05068, EC 1.1.1.86). Catalysed by ketol-acid reductoisomerase: ADJ79_07395.
9) (R)-2,3-Dihydroxy-3-methylpentanoate <=> (S)-3-Methyl-2-oxopentanoic acid. (R)-2,3-Dihydroxy-3-methylpentanoate <=> (S)-3-Methyl-2-oxopentanoic acid + H2O (R05070, EC 4.2.1.9). Catalysed by dihydroxy-acid dehydratase: ADJ79_01835.
10) (S)-3-Methyl-2-oxopentanoic acid <=> L-Isoleucine. L-Isoleucine + 2-Oxoglutarate <=> (S)-3-Methyl-2-oxopentanoic acid + L-Glutamate (R02199, EC 2.6.1.42). Catalysed by branched-chain amino acid aminotransferase: ADJ79_04815.

## Histidine biosynthesis, PRPP => histidine (module M00026, complete in this genome)
1) 5-Phospho-alpha-D-ribose 1-diphosphate <=> 1-(5-Phospho-D-ribosyl)-ATP. 1-(5-Phospho-D-ribosyl)-ATP + Diphosphate <=> ATP + 5-Phospho-alpha-D-ribose 1-diphosphate (R01071, EC 2.4.2.17). Catalysed by ATP phosphoribosyltransferase: hisG (ADJ79_05725); ATP phosphoribosyltransferase regulatory subunit: hisZ (ADJ79_01000).
2) 1-(5-Phospho-D-ribosyl)-ATP <=> Phosphoribosyl-AMP. 1-(5-Phospho-D-ribosyl)-ATP + H2O <=> Phosphoribosyl-AMP + Diphosphate (R04035, EC 3.6.1.31). Catalysed by phosphoribosyl-ATP pyrophosphohydrolase: ADJ79_05735.
3) Phosphoribosyl-AMP <=> 5-(5-Phospho-D-ribosylaminoformimino)-1-(5-phosphoribosyl)-imidazole-4-carboxamide. Phosphoribosyl-AMP + H2O <=> 5-(5-Phospho-D-ribosylaminoformimino)-1-(5-phosphoribosyl)-imidazole-4-carboxamide (R04037, EC 3.5.4.19). Catalysed by phosphoribosyl-AMP cyclohydrolase: hisI (ADJ79_05730).
4) 5-(5-Phospho-D-ribosylaminoformimino)-1-(5-phosphoribosyl)-imidazole-4-carboxamide <=> N-(5'-Phospho-D-1'-ribulosylformimino)-5-amino-1-(5''-phospho-D-ribosyl)-4-imidazolecarboxamide (R04640, EC 5.3.1.16). Catalysed by phosphoribosylformimino-5-aminoimidazole carboxamide ribotide isomerase: ADJ79_02380.
5) N-(5'-Phospho-D-1'-ribulosylformimino)-5-amino-1-(5''-phospho-D-ribosyl)-4-imidazolecarboxamide <=> D-erythro-1-(Imidazol-4-yl)glycerol 3-phosphate. N-(5'-Phospho-D-1'-ribulosylformimino)-5-amino-1-(5''-phospho-D-ribosyl)-4-imidazolecarboxamide + L-Glutamine <=> D-erythro-1-(Imidazol-4-yl)glycerol 3-phosphate + 1-(5'-Phosphoribosyl)-5-amino-4-imidazolecarboxamide + L-Glutamate (R04558, EC 4.3.2.10). Catalysed by imidazole glycerol-phosphate synthase subunit HisF: ADJ79_05965; imidazole glycerol-phosphate synthase subunit HisH: hisH (ADJ79_02390).
6) D-erythro-1-(Imidazol-4-yl)glycerol 3-phosphate <=> 3-(Imidazol-4-yl)-2-oxopropyl phosphate. D-erythro-1-(Imidazol-4-yl)glycerol 3-phosphate <=> 3-(Imidazol-4-yl)-2-oxopropyl phosphate + H2O (R03457, EC 4.2.1.19). Catalysed by imidazoleglycerol-phosphate dehydratase: ADJ79_02405.
7) 3-(Imidazol-4-yl)-2-oxopropyl phosphate <=> L-Histidinol phosphate. L-Histidinol phosphate + 2-Oxoglutarate <=> 3-(Imidazol-4-yl)-2-oxopropyl phosphate + L-Glutamate (R03243, EC 2.6.1.9). Catalysed by histidinol-phosphate aminotransferase: ADJ79_00765, ADJ79_02415.
8) L-Histidinol phosphate <=> L-Histidinol. L-Histidinol phosphate + H2O <=> L-Histidinol + Orthophosphate (R03013, EC 3.1.3.15). Catalysed by histidinol-phosphatase: ADJ79_12530.
9) L-Histidinol <=> L-Histidinal. L-Histidinol + NAD+ <=> L-Histidinal + NADH + H+ (R03012, EC 1.1.1.23). Catalysed by histidinol dehydrogenase: ADJ79_05375.
10) L-Histidinal <=> L-Histidine. L-Histidinal + H2O + NAD+ <=> L-Histidine + NADH + H+ (R01163, EC 1.1.1.23). Catalysed by histidinol dehydrogenase: ADJ79_05375.

## Heme biosynthesis, plants and bacteria, glutamate => heme (module M00121, complete in this genome)
1) L-Glutamate <=> L-Glutamyl-tRNA(Glu). tRNA(Glu) + L-Glutamate + ATP <=> L-Glutamyl-tRNA(Glu) + Diphosphate + AMP (R05578, EC 6.1.1.17). Catalysed by glutamyl-tRNA synthetase: ADJ79_06405.
2) L-Glutamyl-tRNA(Glu) <=> (S)-4-Amino-5-oxopentanoate. L-Glutamyl-tRNA(Glu) + NADPH + H+ <=> (S)-4-Amino-5-oxopentanoate + tRNA(Glu) + NADP+ (R04109, EC 1.2.1.70). Catalysed by glutamyl-tRNA reductase: ADJ79_03550.
3) (S)-4-Amino-5-oxopentanoate <=> 5-Aminolevulinate. 5-Aminolevulinate <=> (S)-4-Amino-5-oxopentanoate (R02272, EC 5.4.3.8). Catalysed by glutamate-1-semialdehyde 2,1-aminomutase: ADJ79_03160.
4) 5-Aminolevulinate <=> Porphobilinogen. 2 5-Aminolevulinate <=> Porphobilinogen + 2 H2O (R00036, EC 4.2.1.24). Catalysed by porphobilinogen synthase: ADJ79_06915.
5) Porphobilinogen <=> Hydroxymethylbilane. 4 Porphobilinogen + H2O <=> Hydroxymethylbilane + 4 Ammonia (R00084, EC 2.5.1.61). Catalysed by hydroxymethylbilane synthase: ADJ79_00870.
6) Hydroxymethylbilane <=> Uroporphyrinogen III. Hydroxymethylbilane <=> Uroporphyrinogen III + H2O (R03165, EC 4.2.1.75). Catalysed by uroporphyrinogen-III synthase: ADJ79_00865.
7) Uroporphyrinogen III <=> Coproporphyrinogen III. Uroporphyrinogen III <=> Coproporphyrinogen III + 4 CO2 (R03197, EC 4.1.1.37). Catalysed by uroporphyrinogen decarboxylase: ADJ79_09695.
8) Coproporphyrinogen III <=> Protoporphyrinogen IX. Coproporphyrinogen III + Oxygen <=> Protoporphyrinogen IX + 2 CO2 + 2 H2O (R03220, EC 1.3.3.3). Catalysed by coproporphyrinogen III oxidase: ADJ79_03880. Alternatively: Coproporphyrinogen III + 2 S-Adenosyl-L-methionine <=> Protoporphyrinogen IX + 2 CO2 + 2 L-Methionine + 2 5'-Deoxyadenosine (R06895, EC 1.3.98.3). Catalysed by oxygen-independent coproporphyrinogen III oxidase: ADJ79_11280.
9) Protoporphyrinogen IX => Protoporphyrin. Protoporphyrinogen IX + 3 Acceptor <=> Protoporphyrin + 3 Reduced acceptor (R12605, EC 1.3.99.-). Catalysed by protoporphyrinogen IX oxidase: ADJ79_00670.
10) Protoporphyrin <=> Heme. Protoporphyrin + Fe2+ <=> Heme + 2 H+ (R00310, EC 4.98.1.1). Catalysed by protoporphyrin/coproporphyrin ferrochelatase: ADJ79_09945.

## Tryptophan biosynthesis, chorismate => tryptophan (module M00023, complete in this genome)
1) Chorismate <=> Anthranilate. Chorismate + Ammonia <=> Anthranilate + Pyruvate + H2O (R00985, EC 4.1.3.27). Catalysed by anthranilate synthase component I: ADJ79_07430; anthranilate synthase component II: ADJ79_07440. Alternatively: Chorismate + L-Glutamine <=> Anthranilate + Pyruvate + L-Glutamate (R00986, EC 4.1.3.27). Catalysed by anthranilate synthase component I: ADJ79_07430; anthranilate synthase component II: ADJ79_07440.
2) Anthranilate <=> N-(5-Phospho-D-ribosyl)anthranilate. N-(5-Phospho-D-ribosyl)anthranilate + Diphosphate <=> Anthranilate + 5-Phospho-alpha-D-ribose 1-diphosphate (R01073, EC 2.4.2.18). Catalysed by anthranilate phosphoribosyltransferase: trpD (ADJ79_04380).
3) N-(5-Phospho-D-ribosyl)anthranilate <=> 1-(2-Carboxyphenylamino)-1-deoxy-D-ribulose 5-phosphate (R03509, EC 5.3.1.24). Catalysed by phosphoribosylanthranilate isomerase: ADJ79_01740.
4) 1-(2-Carboxyphenylamino)-1-deoxy-D-ribulose 5-phosphate <=> Indoleglycerol phosphate. 1-(2-Carboxyphenylamino)-1-deoxy-D-ribulose 5-phosphate <=> Indoleglycerol phosphate + CO2 + H2O (R03508, EC 4.1.1.48). Catalysed by indole-3-glycerol phosphate synthase: trpC (ADJ79_04390).
5) Indoleglycerol phosphate <=> L-Tryptophan. L-Serine + Indoleglycerol phosphate <=> L-Tryptophan + D-Glyceraldehyde 3-phosphate + H2O (R02722, EC 4.2.1.20). Catalysed by tryptophan synthase alpha chain: ADJ79_01725; tryptophan synthase beta chain: ADJ79_01735.

## Threonine biosynthesis, aspartate => homoserine => threonine (module M00018, complete in this genome)
1) L-Aspartate <=> 4-Phospho-L-aspartate. ATP + L-Aspartate <=> ADP + 4-Phospho-L-aspartate (R00480, EC 2.7.2.4). Catalysed by aspartate kinase: ADJ79_11050.
2) 4-Phospho-L-aspartate <=> L-Aspartate 4-semialdehyde. L-Aspartate 4-semialdehyde + Orthophosphate + NADP+ <=> 4-Phospho-L-aspartate + NADPH + H+ (R02291, EC 1.2.1.11). Catalysed by aspartate-semialdehyde dehydrogenase: ADJ79_01760.
3) L-Aspartate 4-semialdehyde <=> L-Homoserine. L-Homoserine + NAD+ <=> L-Aspartate 4-semialdehyde + NADH + H+ (R01773, EC 1.1.1.3). Catalysed by homoserine dehydrogenase: ADJ79_11620. Alternatively: L-Homoserine + NADP+ <=> L-Aspartate 4-semialdehyde + NADPH + H+ (R01775, EC 1.1.1.3). Catalysed by homoserine dehydrogenase: ADJ79_11620.
4) L-Homoserine <=> O-Phospho-L-homoserine. ATP + L-Homoserine <=> ADP + O-Phospho-L-homoserine (R01771, EC 2.7.1.39). Catalysed by homoserine kinase type II: ADJ79_11105.
5) O-Phospho-L-homoserine <=> L-Threonine. O-Phospho-L-homoserine + H2O <=> L-Threonine + Orthophosphate (R01466, EC 4.2.3.1). Catalysed by threonine synthase: ADJ79_11625.

## Leucine biosynthesis, 2-oxoisovalerate => 2-oxoisocaproate (module M00432, complete in this genome)
1) 3-Methyl-2-oxobutanoic acid + Acetyl-CoA <=> alpha-Isopropylmalate. alpha-Isopropylmalate + CoA <=> Acetyl-CoA + 3-Methyl-2-oxobutanoic acid + H2O (R01213, EC 2.3.3.13). Catalysed by 2-isopropylmalate synthase: ADJ79_00350.
2) alpha-Isopropylmalate <=> (2R,3S)-3-Isopropylmalate. alpha-Isopropylmalate <=> 2-Isopropylmaleate + H2O (R03968, EC 4.2.1.33). Catalysed by 3-isopropylmalate/(R)-2-methylmalate dehydratase large subunit: ADJ79_09075; 3-isopropylmalate/(R)-2-methylmalate dehydratase small subunit: ADJ79_09090. Then: (2R,3S)-3-Isopropylmalate <=> 2-Isopropylmaleate + H2O (R04001, EC 4.2.1.33). Catalysed by 3-isopropylmalate/(R)-2-methylmalate dehydratase large subunit: ADJ79_09075; 3-isopropylmalate/(R)-2-methylmalate dehydratase small subunit: ADJ79_09090.
3) (2R,3S)-3-Isopropylmalate => 4-Methyl-2-oxopentanoate. (2R,3S)-3-Isopropylmalate + NAD+ <=> (2S)-2-Isopropyl-3-oxosuccinate + NADH + H+ (R04426, EC 1.1.1.85). Catalysed by 3-isopropylmalate dehydrogenase: ADJ79_09095. Then: 4-Methyl-2-oxopentanoate + CO2 <=> (2S)-2-Isopropyl-3-oxosuccinate (R01652). Non-enzymatic.

## dTDP-L-Rha biosynthesis, Glc-1P => dTDP-L-Rha (module M00793, complete in this genome)
1) D-Glucose 1-phosphate <=> dTDP-glucose. dTTP + D-Glucose 1-phosphate <=> Diphosphate + dTDP-glucose (R02328, EC 2.7.7.24). Catalysed by glucose-1-phosphate thymidylyltransferase: ADJ79_07885.
2) dTDP-glucose <=> dTDP-4-oxo-6-deoxy-D-glucose. dTDP-glucose <=> dTDP-4-oxo-6-deoxy-D-glucose + H2O (R06513, EC 4.2.1.46). Catalysed by dTDP-glucose 4,6-dehydratase: ADJ79_07875.
3) dTDP-4-oxo-6-deoxy-D-glucose <=> dTDP-4-dehydro-beta-L-rhamnose (R06514, EC 5.1.3.13). Catalysed by dTDP-4-dehydrorhamnose 3,5-epimerase: ADJ79_07920.
4) dTDP-4-dehydro-beta-L-rhamnose <=> dTDP-L-rhamnose. dTDP-L-rhamnose + NADP+ <=> dTDP-4-dehydro-beta-L-rhamnose + NADPH + H+ (R02777, EC 1.1.1.133). Catalysed by dTDP-4-dehydrorhamnose reductase: ADJ79_07880.

## Phenylalanine biosynthesis, chorismate => phenylpyruvate => phenylalanine (module M00024, complete in this genome)
1) Chorismate <=> Prephenate (R01715, EC 5.4.99.5). Catalysed by chorismate mutase / prephenate dehydratase: ADJ79_04580.
2) Prephenate <=> Phenylpyruvate. Prephenate <=> Phenylpyruvate + H2O + CO2 (R01373, EC 4.2.1.51). Catalysed by chorismate mutase / prephenate dehydratase: ADJ79_04580.
3) Phenylpyruvate <=> L-Phenylalanine. L-Phenylalanine + 2-Oxoglutarate <=> Phenylpyruvate + L-Glutamate (R00694, EC 2.6.1.57, 2.6.1.9). Catalysed by histidinol-phosphate aminotransferase: ADJ79_00765, ADJ79_02415; aromatic-amino-acid transaminase: ADJ79_11095.

## Cysteine biosynthesis, serine => cysteine (module M00021, complete in this genome)
1) L-Serine <=> O-Acetyl-L-serine. L-Serine + Acetyl-CoA <=> O-Acetyl-L-serine + CoA (R00586, EC 2.3.1.30). Catalysed by serine O-acetyltransferase: ADJ79_08865.
2) O-Acetyl-L-serine + Hydrogen sulfide <=> L-Cysteine. O-Acetyl-L-serine + Hydrogen sulfide <=> L-Cysteine + Acetate (R00897, EC 2.5.1.47). Catalysed by cysteine synthase: ADJ79_06300.

## Riboflavin biosynthesis, plants and bacteria, GTP => riboflavin/FMN/FAD (module M00125, partly present)
1) GTP <=> 2,5-Diamino-6-(5-phospho-D-ribosylamino)pyrimidin-4(3H)-one. GTP + 4 H2O <=> Formate + 2,5-Diamino-6-(5-phospho-D-ribosylamino)pyrimidin-4(3H)-one + 2 Orthophosphate (R00425, EC 3.5.4.25). Catalysed by 3,4-dihydroxy 2-butanone 4-phosphate synthase / GTP cyclohydrolase II: ADJ79_08520.
2) 2,5-Diamino-6-(5-phospho-D-ribosylamino)pyrimidin-4(3H)-one <=> 5-Amino-6-(5'-phosphoribosylamino)uracil. 2,5-Diamino-6-(5-phospho-D-ribosylamino)pyrimidin-4(3H)-one + H2O <=> 5-Amino-6-(5'-phosphoribosylamino)uracil + Ammonia (R03459, EC 3.5.4.26). Catalysed by diaminohydroxyphosphoribosylaminopyrimidine deaminase / 5-amino-6-(5-phosphoribosylamino)uracil reductase: ADJ79_00645.
3) 5-Amino-6-(5'-phosphoribosylamino)uracil <=> 5-Amino-6-(5'-phospho-D-ribitylamino)uracil. 5-Amino-6-(5'-phospho-D-ribitylamino)uracil + NADP+ <=> 5-Amino-6-(5'-phosphoribosylamino)uracil + NADPH + H+ (R03458, EC 1.1.1.193). Catalysed by diaminohydroxyphosphoribosylaminopyrimidine deaminase / 5-amino-6-(5-phosphoribosylamino)uracil reductase: ADJ79_00645.
4) 5-Amino-6-(5'-phospho-D-ribitylamino)uracil <=> 5-Amino-6-(1-D-ribitylamino)uracil. Reaction R07280. No gene is listed for this step.
5) New starting compound: D-Ribulose 5-phosphate <=> L-3,4-Dihydroxybutan-2-one 4-phosphate. D-Ribulose 5-phosphate <=> L-3,4-Dihydroxybutan-2-one 4-phosphate + Formate (R07281, EC 4.1.99.12). Catalysed by 3,4-dihydroxy 2-butanone 4-phosphate synthase / GTP cyclohydrolase II: ADJ79_08520.
6) 5-Amino-6-(1-D-ribitylamino)uracil + L-3,4-Dihydroxybutan-2-one 4-phosphate <=> 6,7-Dimethyl-8-(D-ribityl)lumazine. 5-Amino-6-(1-D-ribitylamino)uracil + L-3,4-Dihydroxybutan-2-one 4-phosphate <=> 6,7-Dimethyl-8-(D-ribityl)lumazine + 2 H2O + Orthophosphate (R04457, EC 2.5.1.78). Catalysed by 6,7-dimethyl-8-ribityllumazine synthase: ADJ79_08525.
7) 6,7-Dimethyl-8-(D-ribityl)lumazine <=> Riboflavin. 2 6,7-Dimethyl-8-(D-ribityl)lumazine <=> Riboflavin + 5-Amino-6-(1-D-ribitylamino)uracil (R00066, EC 2.5.1.9). Catalysed by riboflavin synthase: ADJ79_08595.
8) Riboflavin <=> FMN. ATP + Riboflavin <=> ADP + FMN (R00549, EC 2.7.1.26). Catalysed by riboflavin kinase / FMN adenylyltransferase: ADJ79_03705.
9) FMN <=> FAD. ATP + FMN <=> Diphosphate + FAD (R00161, EC 2.7.7.2). Catalysed by riboflavin kinase / FMN adenylyltransferase: ADJ79_03705.

## C5 isoprenoid biosynthesis, non-mevalonate pathway (module M00096, partly present)
1) D-Glyceraldehyde 3-phosphate + Pyruvate <=> 1-Deoxy-D-xylulose 5-phosphate. Pyruvate + D-Glyceraldehyde 3-phosphate <=> 1-Deoxy-D-xylulose 5-phosphate + CO2 (R05636, EC 2.2.1.7). Catalysed by 1-deoxy-D-xylulose-5-phosphate synthase: ADJ79_11765.
2) 1-Deoxy-D-xylulose 5-phosphate <=> 2-C-Methyl-D-erythritol 4-phosphate. 2-C-Methyl-D-erythritol 4-phosphate + NADP+ <=> 1-Deoxy-D-xylulose 5-phosphate + NADPH + H+ (R05688, EC 1.1.1.267). Catalysed by 1-deoxy-D-xylulose-5-phosphate reductoisomerase: ADJ79_01620.
3) 2-C-Methyl-D-erythritol 4-phosphate <=> 4-(Cytidine 5'-diphospho)-2-C-methyl-D-erythritol. 2-C-Methyl-D-erythritol 4-phosphate + CTP <=> 4-(Cytidine 5'-diphospho)-2-C-methyl-D-erythritol + Diphosphate (R05633, EC 2.7.7.60). Catalysed by 2-C-methyl-D-erythritol 4-phosphate cytidylyltransferase: ADJ79_00805.
4) 4-(Cytidine 5'-diphospho)-2-C-methyl-D-erythritol <=> 2-Phospho-4-(cytidine 5'-diphospho)-2-C-methyl-D-erythritol. 4-(Cytidine 5'-diphospho)-2-C-methyl-D-erythritol + ATP <=> 2-Phospho-4-(cytidine 5'-diphospho)-2-C-methyl-D-erythritol + ADP (R05634, EC 2.7.1.148). Catalysed by 4-diphosphocytidyl-2-C-methyl-D-erythritol kinase: ipk (ADJ79_07625).
5) 2-Phospho-4-(cytidine 5'-diphospho)-2-C-methyl-D-erythritol <=> 2-C-Methyl-D-erythritol 2,4-cyclodiphosphate. 2-Phospho-4-(cytidine 5'-diphospho)-2-C-methyl-D-erythritol <=> 2-C-Methyl-D-erythritol 2,4-cyclodiphosphate + CMP (R05637, EC 4.6.1.12). Catalysed by 2-C-methyl-D-erythritol 2,4-cyclodiphosphate synthase: ADJ79_00810.
6) 2-C-Methyl-D-erythritol 2,4-cyclodiphosphate <=> 1-Hydroxy-2-methyl-2-butenyl 4-diphosphate. 2-C-Methyl-D-erythritol 2,4-cyclodiphosphate + 2 Reduced ferredoxin <=> 1-Hydroxy-2-methyl-2-butenyl 4-diphosphate + H2O + 2 Oxidized ferredoxin (R08689, EC 1.17.7.1). Catalysed by (E)-4-hydroxy-3-methylbut-2-enyl-diphosphate synthase: ispG (ADJ79_04460). Alternatively: 1-Hydroxy-2-methyl-2-butenyl 4-diphosphate + H2O + Oxidized flavodoxin <=> 2-C-Methyl-D-erythritol 2,4-cyclodiphosphate + Reduced flavodoxin (R10859, EC 1.17.7.3). Catalysed by (E)-4-hydroxy-3-methylbut-2-enyl-diphosphate synthase: ispG.
7) 1-Hydroxy-2-methyl-2-butenyl 4-diphosphate <=> Isopentenyl diphosphate. 1-Hydroxy-2-methyl-2-butenyl 4-diphosphate + 2 Reduced ferredoxin + 2 H+ <=> Isopentenyl diphosphate + 2 Oxidized ferredoxin + H2O (R05884, EC 1.17.7.4). Catalysed by 4-hydroxy-3-methylbut-2-en-1-yl diphosphate reductase: ispH (ADJ79_05225).
8) Isopentenyl diphosphate <=> Dimethylallyl diphosphate. Reaction R01123. No gene is listed for this step.

## Lysine biosynthesis, DAP aminotransferase pathway, aspartate => lysine (module M00527, partly present)
1) L-Aspartate <=> 4-Phospho-L-aspartate. Reaction R00480 (ADJ79_11050), as in step 1 of module M00018.
2) 4-Phospho-L-aspartate <=> L-Aspartate 4-semialdehyde. Reaction R02291 (ADJ79_01760), as in step 2 of module M00018.
3) L-Aspartate 4-semialdehyde <=> (2S,4S)-4-Hydroxy-2,3,4,5-tetrahydrodipicolinate. L-Aspartate 4-semialdehyde + Pyruvate <=> (2S,4S)-4-Hydroxy-2,3,4,5-tetrahydrodipicolinate + H2O (R10147, EC 4.3.3.7). Catalysed by 4-hydroxy-tetrahydrodipicolinate synthase: ADJ79_11875.
4) (2S,4S)-4-Hydroxy-2,3,4,5-tetrahydrodipicolinate <=> 2,3,4,5-Tetrahydrodipicolinate. 2,3,4,5-Tetrahydrodipicolinate + NAD+ + H2O <=> (2S,4S)-4-Hydroxy-2,3,4,5-tetrahydrodipicolinate + NADH + H+ (R04198, EC 1.17.1.8). Catalysed by 4-hydroxy-tetrahydrodipicolinate reductase: ADJ79_04150. Alternatively: 2,3,4,5-Tetrahydrodipicolinate + NADP+ + H2O <=> (2S,4S)-4-Hydroxy-2,3,4,5-tetrahydrodipicolinate + NADPH + H+ (R04199, EC 1.17.1.8). Catalysed by 4-hydroxy-tetrahydrodipicolinate reductase: ADJ79_04150.
5) 2,3,4,5-Tetrahydrodipicolinate <=> LL-2,6-Diaminoheptanedioate. Reaction R07613. No gene is listed for this step.
6) LL-2,6-Diaminoheptanedioate <=> meso-2,6-Diaminoheptanedioate (R02735, EC 5.1.1.7). Catalysed by diaminopimelate epimerase: ADJ79_03320.
7) meso-2,6-Diaminoheptanedioate <=> L-Lysine. meso-2,6-Diaminoheptanedioate <=> L-Lysine + CO2 (R00451, EC 4.1.1.20). Catalysed by diaminopimelate decarboxylase: ADJ79_08045.

## Ubiquinone biosynthesis, O2-independent, prokaryotes, chorismate (+ polyprenyl-PP) => ubiquinol (module M00989, partly present)
1) Chorismate <=> 4-Hydroxybenzoate. Reaction R01302. No gene is listed for this step.
2) 4-Hydroxybenzoate + all-trans-Polyprenyl diphosphate <=> 4-Hydroxy-3-polyprenylbenzoate. all-trans-Polyprenyl diphosphate + 4-Hydroxybenzoate <=> 4-Hydroxy-3-polyprenylbenzoate + Diphosphate (R05000, EC 2.5.1.39). Catalysed by 4-hydroxybenzoate polyprenyltransferase: ADJ79_07735.
3) 4-Hydroxy-3-polyprenylbenzoate <=> 2-Polyprenylphenol. 2-Polyprenylphenol + CO2 <=> 4-Hydroxy-3-polyprenylbenzoate (R04985, EC 4.1.1.98). Catalysed by 4-hydroxy-3-polyprenylbenzoate decarboxylase: ADJ79_01415; flavin prenyltransferase: ADJ79_02140.
4) 2-Polyprenylphenol <=> 2-Polyprenyl-6-hydroxyphenol. 2-Polyprenylphenol + Prephenate + Acceptor <=> 2-Polyprenyl-6-hydroxyphenol + Phenylpyruvate + CO2 + Reduced acceptor (R13439, EC 1.97.1.15). Catalysed by 2-(all-trans-polyprenyl)phenol 6-hydroxylase (prephenate) UbiU: ADJ79_02105; 2-(all-trans-polyprenyl)phenol 6-hydroxylase (prephenate) UbiV: ADJ79_02115.
5) 2-Polyprenyl-6-hydroxyphenol <=> 2-Polyprenyl-6-methoxyphenol. 2-Polyprenyl-6-hydroxyphenol + S-Adenosyl-L-methionine <=> 2-Polyprenyl-6-methoxyphenol + S-Adenosyl-L-homocysteine (R08769, EC 2.1.1.222). Catalysed by 2-polyprenyl-6-hydroxyphenyl methylase / 3-demethylubiquinone-9 3-methyltransferase: ADJ79_05650.
6) 2-Polyprenyl-6-methoxyphenol <=> 2-Methoxy-6-all-trans-polyprenyl-1,4-benzoquinol. 2-Polyprenyl-6-methoxyphenol + Prephenate + Acceptor <=> 2-Methoxy-6-all-trans-polyprenyl-1,4-benzoquinol + Phenylpyruvate + CO2 + Reduced acceptor (R13440, EC 1.97.1.15). Catalysed by 2-(all-trans-polyprenyl)phenol 6-hydroxylase (prephenate) UbiU: ADJ79_02105; 2-(all-trans-polyprenyl)phenol 6-hydroxylase (prephenate) UbiV: ADJ79_02115.
7) 2-Methoxy-6-all-trans-polyprenyl-1,4-benzoquinol <=> 5-Methoxy-2-methyl-3-(all-trans-polyprenyl)benzene-1,4-diol. S-Adenosyl-L-methionine + 2-Methoxy-6-all-trans-polyprenyl-1,4-benzoquinol <=> S-Adenosyl-L-homocysteine + 5-Methoxy-2-methyl-3-(all-trans-polyprenyl)benzene-1,4-diol (R09737, EC 2.1.1.201). Catalysed by demethylmenaquinone methyltransferase / 2-methoxy-6-polyprenyl-1,4-benzoquinol methylase: ADJ79_12160.
8) 5-Methoxy-2-methyl-3-(all-trans-polyprenyl)benzene-1,4-diol <=> 3-Demethylubiquinol. 5-Methoxy-2-methyl-3-(all-trans-polyprenyl)benzene-1,4-diol + Prephenate + Acceptor <=> 3-Demethylubiquinol + Phenylpyruvate + CO2 + Reduced acceptor (R13441, EC 1.97.1.15). Catalysed by 2-(all-trans-polyprenyl)phenol 6-hydroxylase (prephenate) UbiU: ADJ79_02105; 2-(all-trans-polyprenyl)phenol 6-hydroxylase (prephenate) UbiV: ADJ79_02115.
9) 3-Demethylubiquinol <=> Ubiquinol. S-Adenosyl-L-methionine + 3-Demethylubiquinol <=> S-Adenosyl-L-homocysteine + Ubiquinol (R12657, EC 2.1.1.64). Catalysed by 2-polyprenyl-6-hydroxyphenyl methylase / 3-demethylubiquinone-9 3-methyltransferase: ADJ79_05650.

## Shikimate pathway, phosphoenolpyruvate + erythrose-4P => chorismate (module M00022, partly present)
1) Phosphoenolpyruvate + D-Erythrose 4-phosphate <=> 2-Dehydro-3-deoxy-D-arabino-heptonate 7-phosphate. Phosphoenolpyruvate + D-Erythrose 4-phosphate + H2O <=> 2-Dehydro-3-deoxy-D-arabino-heptonate 7-phosphate + Orthophosphate (R01826, EC 2.5.1.54). Catalysed by 3-deoxy-7-phosphoheptulonate synthase: ADJ79_04280, ADJ79_06220.
2) 2-Dehydro-3-deoxy-D-arabino-heptonate 7-phosphate <=> 3-Dehydroquinate. 2-Dehydro-3-deoxy-D-arabino-heptonate 7-phosphate <=> 3-Dehydroquinate + Orthophosphate (R03083, EC 4.2.3.4). Catalysed by 3-dehydroquinate synthase: ADJ79_05035.
3) 3-Dehydroquinate <=> 3-Dehydroshikimate. 3-Dehydroquinate <=> 3-Dehydroshikimate + H2O (R03084, EC 4.2.1.10). Catalysed by 3-dehydroquinate dehydratase II: ADJ79_04220.
4) 3-Dehydroshikimate <=> Shikimate. Shikimate + NADP+ <=> 3-Dehydroshikimate + NADPH + H+ (R02413, EC 1.1.1.25). Catalysed by shikimate dehydrogenase: aroE (ADJ79_06900).
5) Shikimate <=> Shikimate 3-phosphate. Reaction R02412. No gene is listed for this step.
6) Shikimate 3-phosphate <=> 5-O-(1-Carboxyvinyl)-3-phosphoshikimate. Phosphoenolpyruvate + Shikimate 3-phosphate <=> Orthophosphate + 5-O-(1-Carboxyvinyl)-3-phosphoshikimate (R03460, EC 2.5.1.19). Catalysed by 3-phosphoshikimate 1-carboxyvinyltransferase: ADJ79_03120.
7) 5-O-(1-Carboxyvinyl)-3-phosphoshikimate <=> Chorismate. 5-O-(1-Carboxyvinyl)-3-phosphoshikimate <=> Chorismate + Orthophosphate (R01714, EC 4.2.3.5). Catalysed by chorismate synthase: ADJ79_00600.

## Ornithine-ammonia cycle (module M00978, partly present)
1) Ammonia <=> L-Glutamine. ATP + L-Glutamate + Ammonia <=> ADP + Orthophosphate + L-Glutamine (R00253, EC 6.3.1.2). Catalysed by glutamine synthetase: glnA (ADJ79_00395).
2) L-Glutamine <=> Carbamoyl phosphate. 2 ATP + L-Glutamine + HCO3- + H2O <=> 2 ADP + Orthophosphate + L-Glutamate + Carbamoyl phosphate (R00575, EC 6.3.5.5). Catalysed by carbamoyl-phosphate synthase large subunit: carB (ADJ79_02420); carbamoyl-phosphate synthase small subunit: ADJ79_02430.
3) Carbamoyl phosphate <=> L-Citrulline. Carbamoyl phosphate + L-Ornithine <=> Orthophosphate + L-Citrulline (R01398, EC 2.1.3.3). Catalysed by ornithine carbamoyltransferase: ADJ79_02570.
4) L-Citrulline <=> N-(L-Arginino)succinate. ATP + L-Citrulline + L-Aspartate <=> AMP + Diphosphate + N-(L-Arginino)succinate (R01954, EC 6.3.4.5). Catalysed by argininosuccinate synthase: ADJ79_04420.
5) N-(L-Arginino)succinate <=> L-Arginine. N-(L-Arginino)succinate <=> Fumarate + L-Arginine (R01086, EC 4.3.2.1). Catalysed by argininosuccinate lyase: ADJ79_02060.
6) L-Arginine <=> CO2 + Ammonia. Reaction R13308. No gene is listed for this step.

## Glyoxylate cycle (module M00012, partly present)
1) Acetyl-CoA + Oxaloacetate <=> Citrate. Citrate + CoA <=> Acetyl-CoA + H2O + Oxaloacetate (R00351, EC 2.3.3.1). Catalysed by citrate synthase: gltA (ADJ79_02200).
2) Citrate <=> cis-Aconitate. Citrate <=> cis-Aconitate + H2O (R01325, EC 4.2.1.3). Catalysed by aconitate hydratase 2 / 2-methylisocitrate dehydratase: ADJ79_02150.
3) cis-Aconitate <=> Isocitrate. Isocitrate <=> cis-Aconitate + H2O (R01900, EC 4.2.1.3). Catalysed by aconitate hydratase 2 / 2-methylisocitrate dehydratase: ADJ79_02150.
4) Isocitrate <=> Glyoxylate. Reaction R00479. No gene is listed for this step.
5) Acetyl-CoA + Glyoxylate => (S)-Malate. Reaction R00472 or R00473 then R10612. No gene is listed for this step.
6) (S)-Malate <=> Oxaloacetate. (S)-Malate + NAD+ <=> Oxaloacetate + NADH + H+ (R00342, EC 1.1.1.37). Catalysed by malate dehydrogenase: ADJ79_02165.

## C10-C20 isoprenoid biosynthesis, bacteria (module M00364, partly present)
1) Dimethylallyl diphosphate + Isopentenyl diphosphate <=> Geranyl diphosphate. Dimethylallyl diphosphate + Isopentenyl diphosphate <=> Diphosphate + Geranyl diphosphate (R01658, EC 2.5.1.1). Catalysed by farnesyl diphosphate synthase: ADJ79_11770.
2) Geranyl diphosphate + Isopentenyl diphosphate <=> trans,trans-Farnesyl diphosphate. Geranyl diphosphate + Isopentenyl diphosphate <=> Diphosphate + trans,trans-Farnesyl diphosphate (R02003, EC 2.5.1.10). Catalysed by farnesyl diphosphate synthase: ADJ79_11770.
3) trans,trans-Farnesyl diphosphate + Isopentenyl diphosphate <=> Geranylgeranyl diphosphate. Reaction R02061. No gene is listed for this step.

## Further reactions
Geranylgeranyl diphosphate <=> Prephytoene diphosphate. 2 Geranylgeranyl diphosphate <=> Diphosphate + Prephytoene diphosphate (R02065, EC 2.5.1.32). Catalysed by 15-cis-phytoene synthase: ADJ79_01145.
Prephytoene diphosphate <=> 15-cis-Phytoene. Prephytoene diphosphate <=> Diphosphate + 15-cis-Phytoene (R04218, EC 2.5.1.32). Catalysed by 15-cis-phytoene synthase: ADJ79_01145.
Acetyl-CoA <=> Acetoacetyl-CoA. 2 Acetyl-CoA <=> CoA + Acetoacetyl-CoA (R00238, EC 2.3.1.9). Catalysed by acetyl-CoA C-acetyltransferase: ADJ79_05455.
trans-Anhydromevalonate 5-phosphate <=> Isopentenyl phosphate. trans-Anhydromevalonate 5-phosphate <=> Isopentenyl phosphate + CO2 (R12895, EC 4.1.1.126). Catalysed by flavin prenyltransferase: ADJ79_02140.
2-Phosphoglycolate <=> Glycolate. 2-Phosphoglycolate + H2O <=> Glycolate + Orthophosphate (R01334, EC 3.1.3.18). Catalysed by phosphoglycolate phosphatase: ADJ79_07425, ADJ79_09140.
Glyoxylate + L-Glutamate <=> 2-Oxoglutarate + Glycine. Glycine + 2-Oxoglutarate <=> Glyoxylate + L-Glutamate (R00372, EC 2.6.1.-). Catalysed by 2-aminoadipate transaminase: ADJ79_03875.
Glycine <=> L-Serine. 5,10-Methylenetetrahydrofolate + Glycine + H2O <=> Tetrahydrofolate + L-Serine (R00945, EC 2.1.2.1). Catalysed by glycine hydroxymethyltransferase: glyA (ADJ79_01985).
Glycine <=> Ammonia. Glycine + Tetrahydrofolate + NAD+ <=> 5,10-Methylenetetrahydrofolate + Ammonia + CO2 + NADH + H+ (R01221, EC 1.4.1.27). Catalysed by dihydrolipoyl dehydrogenase: ADJ79_01705, ADJ79_10115; glycine cleavage system H protein: ADJ79_00840.
1,4-Dihydroxy-2-naphthoate + all-trans-Polyprenyl diphosphate <=> Demethylmenaquinol. all-trans-Polyprenyl diphosphate + 1,4-Dihydroxy-2-naphthoate <=> Demethylmenaquinol + Diphosphate + CO2 (R10757, EC 2.5.1.74). Catalysed by 1,4-dihydroxy-2-naphthoate polyprenyltransferase: ADJ79_03900.
Demethylmenaquinol <=> Menaquinol. Demethylmenaquinol + S-Adenosyl-L-methionine <=> Menaquinol + S-Adenosyl-L-homocysteine (R09736, EC 2.1.1.163). Catalysed by demethylmenaquinone methyltransferase / 2-methoxy-6-polyprenyl-1,4-benzoquinol methylase: ADJ79_12160.
D-Mannose 6-phosphate <=> D-Mannose 1-phosphate (R01818, EC 5.4.2.8). Catalysed by phosphomannomutase: ADJ79_11885.
Uroporphyrinogen III <=> Precorrin 2. 2 S-Adenosyl-L-methionine + Uroporphyrinogen III <=> 2 S-Adenosyl-L-homocysteine + Precorrin 2 (R03194, EC 2.1.1.107). Catalysed by uroporphyrin-III C-methyltransferase: ADJ79_05130, ADJ79_11635.
